Staphylococcus_aureus_subsp._aureus_NCTC_8325_SEED_model (yw595/SEED): Histidine Biosynthesis
Organism: Staphylococcus aureus subsp. aureus NCTC 8325
8 reactions and 8 genes.

reaction | equation | compartment | EC | gene rule | PMID
L-Histidinol:NAD+ oxidoreductase | NAD + L-Histidinol <-> NADH + H+ + L-Histidinal | cytosol | 1.1.1.23 | peg.2854 | -
L-Histidinal:NAD+ oxidoreductase | H2O + NAD + L-Histidinal <-> NADH + 2 H+ + L-Histidine | cytosol | 1.1.1.23 | peg.2854 | -
5-Amino-2-oxopentanoate:2-oxoglutarate aminotransferase | 2-Oxoglutarate + L-histidinol-phosphate <-> L-Glutamate + imidazole acetol-phosphate | cytosol | 2.6.1.9 | peg.2853 and peg.706 | -
1-(5-Phospho-D-ribosyl)-ATP:pyrophosphate phosphoribosyl-transferase | ATP + PRPP -> PPi + Phosphoribosyl-ATP | cytosol | 2.4.2.17 | peg.2855 and peg.2856 | -
Phosphoribosyl-ATP pyrophosphohydrolase | H2O + Phosphoribosyl-ATP -> PPi + Phosphoribosyl-AMP | cytosol | 3.6.1.31 | peg.2849 | -
1-(5-phospho-D-ribosyl)-AMP 1,6-hydrolase | H2O + Phosphoribosyl-AMP <-> phosphoribosylformiminoaicar-phosphate | cytosol | 3.5.4.19 | peg.2849 | -
Imidazole-glycerol-3-phosphate synthase | L-Glutamine + phosphoribulosylformimino-AICAR-phosphate -> L-Glutamate + H+ + D-erythro-imidazol-glycerol-phosphate + AICAR | cytosol | 2.4.2.-, 4.1.3.-, 4.3.2.10 | peg.2849 and peg.2851 | -
D-erythro-1-(Imidazol-4-yl)glycerol 3-phosphate hydro-lyase | D-erythro-imidazol-glycerol-phosphate -> H2O + imidazole acetol-phosphate | cytosol | 4.2.1.19 | peg.2852 | -

Genes: peg.2854, peg.2849, peg.2852, peg.2853, peg.706, peg.2855, peg.2856, peg.2851